A KEGG organism pathway
Organism: Maribacter sp. 1_2014MBL_MicDiv (Prokaryotes > Bacteria > Bacteroidota > Maribacter) (part 2 of 2)
Derived from the reference map by orthology, which does not show that the pathway is active here.

## Further reactions
* (S)-3-Hydroxybutanoyl-CoA <=> Acetoacetyl-CoA. (S)-3-Hydroxybutanoyl-CoA + NADP+ <=> Acetoacetyl-CoA + NADPH + H+ (R01976, EC 1.1.1.157). Catalysed by 3-hydroxybutyryl-CoA dehydrogenase: YQ22_18575.
* L-Glutamate <=> L-Glutamine. 2 L-Glutamate + NADP+ <=> L-Glutamine + 2-Oxoglutarate + NADPH + H+ (R00114, EC 1.4.1.13). Catalysed by glutamate synthase (NADPH) large chain: YQ22_04580; glutamate synthase (NADPH) small chain: gltD.
* L-Glutamate <=> 2-Oxoglutarate. L-Glutamate + NAD+ + H2O <=> 2-Oxoglutarate + Ammonia + NADH + H+ (R00243, EC 1.4.1.3). Catalysed by glutamate dehydrogenase (NAD(P)+): YQ22_14060.
* 2-Oxoglutarate <=> Succinyl-CoA. 2-Oxoglutarate + CoA + NAD+ <=> Succinyl-CoA + CO2 + NADH + H+ (R08549, EC 1.2.1.105). Catalysed by 2-oxoglutarate dehydrogenase E1 component: YQ22_10855; dihydrolipoyl dehydrogenase: YQ22_02710, YQ22_15735; 2-oxoglutarate dehydrogenase E2 component (dihydrolipoamide succinyltransferase): YQ22_03020, YQ22_10860.
* L-Glutamate <=> L-Glutamyl-tRNA(Glu). tRNA(Glu) + L-Glutamate + ATP <=> L-Glutamyl-tRNA(Glu) + Diphosphate + AMP (R05578, EC 6.1.1.17). Catalysed by glutamyl-tRNA synthetase: YQ22_08180.
* L-Glutamyl-tRNA(Glu) <=> (S)-4-Amino-5-oxopentanoate. L-Glutamyl-tRNA(Glu) + NADPH + H+ <=> (S)-4-Amino-5-oxopentanoate + tRNA(Glu) + NADP+ (R04109, EC 1.2.1.70). Catalysed by glutamyl-tRNA reductase: YQ22_09010.
* (S)-4-Amino-5-oxopentanoate <=> 5-Aminolevulinate. 5-Aminolevulinate <=> (S)-4-Amino-5-oxopentanoate (R02272, EC 5.4.3.8). Catalysed by glutamate-1-semialdehyde 2,1-aminomutase: YQ22_04735.
* 5-Aminolevulinate <=> Porphobilinogen. 2 5-Aminolevulinate <=> Porphobilinogen + 2 H2O (R00036, EC 4.2.1.24). Catalysed by porphobilinogen synthase: YQ22_08940.
* Porphobilinogen <=> Hydroxymethylbilane. 4 Porphobilinogen + H2O <=> Hydroxymethylbilane + 4 Ammonia (R00084, EC 2.5.1.61). Catalysed by hydroxymethylbilane synthase: YQ22_09005.
* Hydroxymethylbilane <=> Uroporphyrinogen III. Hydroxymethylbilane <=> Uroporphyrinogen III + H2O (R03165, EC 4.2.1.75). Catalysed by uroporphyrinogen-III synthase: YQ22_06295.
* Uroporphyrinogen III <=> Precorrin 2. 2 S-Adenosyl-L-methionine + Uroporphyrinogen III <=> 2 S-Adenosyl-L-homocysteine + Precorrin 2 (R03194, EC 2.1.1.107). Catalysed by uroporphyrin-III C-methyltransferase: YQ22_04230, YQ22_07805.
* 3-Phospho-D-glycerate <=> 3-Phosphonooxypyruvate. 3-Phospho-D-glycerate + NAD+ <=> 3-Phosphonooxypyruvate + NADH + H+ (R01513, EC 1.1.1.95). Catalysed by D-3-phosphoglycerate dehydrogenase / 2-oxoglutarate reductase: YQ22_00180, YQ22_09885, YQ22_10105, YQ22_16685.
* D-Glyceraldehyde 3-phosphate <=> 3-Phospho-D-glycerate. D-Glyceraldehyde 3-phosphate + NADP+ + H2O <=> 3-Phospho-D-glycerate + NADPH + H+ (R01058, EC 1.2.1.9). Catalysed by glyceraldehyde-3-phosphate dehydrogenase (NADP+): YQ22_15910.
* D-Fructose 6-phosphate <=> D-Fructose 1,6-bisphosphate. Diphosphate + D-Fructose 6-phosphate <=> Orthophosphate + D-Fructose 1,6-bisphosphate (R00764, EC 2.7.1.90). Catalysed by ATP-dependent phosphofructokinase / diphosphate-dependent phosphofructokinase: YQ22_05155.
* D-Ribose 5-phosphate <=> 5-Phospho-alpha-D-ribose 1-diphosphate. ATP + D-Ribose 5-phosphate <=> AMP + 5-Phospho-alpha-D-ribose 1-diphosphate (R01049, EC 2.7.6.1). Catalysed by ribose-phosphate pyrophosphokinase: YQ22_10180, YQ22_18000.
* D-Lysine <=> 6-Amino-2-oxohexanoate. D-Lysine + 2-Oxo acid <=> 6-Amino-2-oxohexanoate + D-Amino acid (R02851, EC 2.6.1.21). Catalysed by D-alanine transaminase: YQ22_17455.
* L-Serine <=> O-Acetyl-L-serine. L-Serine + Acetyl-CoA <=> O-Acetyl-L-serine + CoA (R00586, EC 2.3.1.30). Catalysed by serine O-acetyltransferase: YQ22_17065.
* L-Serine <=> 5,10-Methylenetetrahydromethanopterin. L-Serine + 5,6,7,8-Tetrahydromethanopterin <=> 5,10-Methylenetetrahydromethanopterin + Glycine + H2O (R09099, EC 2.1.2.1). Catalysed by glycine hydroxymethyltransferase: glyA.
* 2-Phospho-D-glycerate <=> 3-Phospho-D-glycerate (R01518, EC 5.4.2.12). Catalysed by 2,3-bisphosphoglycerate-independent phosphoglycerate mutase: YQ22_03740.
* alpha-D-Glucose 6-phosphate <=> beta-D-Fructose 6-phosphate (R02740, EC 5.3.1.9). Catalysed by glucose-6-phosphate isomerase: pgi.
* Homogentisate <=> 4-Maleylacetoacetate. Homogentisate + Oxygen <=> 4-Maleylacetoacetate (R02519, EC 1.13.11.5). Catalysed by homogentisate 1,2-dioxygenase: YQ22_05215.
* 3-Fumarylpyruvate <=> Fumarate + Pyruvate. 3-Fumarylpyruvate + H2O <=> Fumarate + Pyruvate (R01085, EC 3.7.1.20). Catalysed by fumarylpyruvate hydrolase: YQ22_18695.
* 3,4-Dihydroxybenzoate <=> 3-Carboxy-cis,cis-muconate. 3,4-Dihydroxybenzoate + Oxygen <=> 3-Carboxy-cis,cis-muconate (R01631, EC 1.13.11.3). Catalysed by protocatechuate 3,4-dioxygenase, alpha subunit: YQ22_04975; protocatechuate 3,4-dioxygenase, beta subunit: YQ22_04970.
* 4-Hydroxybenzoate <=> 3,4-Dihydroxybenzoate. 4-Hydroxybenzoate + Oxygen + NADPH + H+ <=> 3,4-Dihydroxybenzoate + NADP+ + H2O (R01298, EC 1.14.13.2). Catalysed by p-hydroxybenzoate 3-monooxygenase: YQ22_04990.
* D-Gluconic acid <=> 6-Phospho-D-gluconate. ATP + D-Gluconic acid <=> ADP + 6-Phospho-D-gluconate (R01737, EC 2.7.1.12). Catalysed by gluconokinase: YQ22_18600.
* 2-Dehydro-3-deoxy-D-gluconate <=> (4S)-4,6-Dihydroxy-2,5-dioxohexanoate. 2-Dehydro-3-deoxy-D-gluconate + NAD+ <=> (4S)-4,6-Dihydroxy-2,5-dioxohexanoate + NADH + H+ (R01542, EC 1.1.1.127). Catalysed by 2-dehydro-3-deoxy-D-gluconate 5-dehydrogenase: YQ22_01720, YQ22_14880.
* L-Aspartate 4-semialdehyde <=> (2S,4S)-4-Hydroxy-2,3,4,5-tetrahydrodipicolinate. L-Aspartate 4-semialdehyde + Pyruvate <=> (2S,4S)-4-Hydroxy-2,3,4,5-tetrahydrodipicolinate + H2O (R10147, EC 4.3.3.7). Catalysed by 4-hydroxy-tetrahydrodipicolinate synthase: YQ22_18660.
* L-2,4-Diaminobutanoate <=> 1,3-Diaminopropane. L-2,4-Diaminobutanoate <=> 1,3-Diaminopropane + CO2 (R07650, EC 4.1.1.86). Catalysed by L-2,4-diaminobutyrate decarboxylase: YQ22_00530.
* (2S,3S)-2-Acetamido-3-hydroxy-4-aminobutyrate <=> 4-Amino-L-allothreonine. (2S,3S)-2-Acetamido-3-hydroxy-4-aminobutyrate + H2O <=> 4-Amino-L-allothreonine + Acetate (R13639, EC 3.5.1.125). Catalysed by N2-acetyl-L-2,4-diaminobutanoate deacetylase: YQ22_07400.
* 3-Hydroxypimeloyl-CoA <=> 3-Oxopimeloyl-CoA. 3-Hydroxypimeloyl-CoA + NAD+ <=> 3-Oxopimeloyl-CoA + NADH + H+ (R05305, EC 1.1.1.35). Catalysed by 3-hydroxyacyl-CoA dehydrogenase: YQ22_00515.
* 3-Oxopimeloyl-CoA <=> Glutaryl-CoA. 3-Oxopimeloyl-CoA + CoA <=> Glutaryl-CoA + Acetyl-CoA (R05586, EC 2.3.1.16). Catalysed by acetyl-CoA acyltransferase: YQ22_00520.
* Ammonia <=> L-Glutamine. ATP + L-Glutamate + Ammonia <=> ADP + Orthophosphate + L-Glutamine (R00253, EC 6.3.1.2). Catalysed by glutamine synthetase: YQ22_13060, YQ22_13065.
* Acrylic acid <=> Acrylamide. Acrylic acid + Ammonia <=> Acrylamide + H2O (R05551, EC 3.5.1.4). Catalysed by amidase: YQ22_02970.
* 3'-Phosphoadenylyl sulfate <=> Adenylyl sulfate. 3'-Phosphoadenylyl sulfate + H2O <=> Adenylyl sulfate + Orthophosphate (R00508, EC 3.1.3.7). Catalysed by bifunctional oligoribonuclease and PAP phosphatase NrnA: YQ22_14535.
* O-Succinyl-L-homoserine + Hydrogen sulfide <=> L-Homocysteine + Succinate (R01288, EC 2.5.1.-). Catalysed by O-succinylhomoserine sulfhydrylase: YQ22_04270.
* Thiosulfate <=> Sulfite. Thiosulfate + Cyanide ion <=> Sulfite + Thiocyanate (R01931, EC 2.8.1.1). Catalysed by thiosulfate sulfurtransferase: YQ22_11480.
* 2-Dehydro-3-deoxy-L-galactonate <=> (4S)-4,6-Dihydroxy-2,5-dioxohexanoate. 2-Dehydro-3-deoxy-L-galactonate + NAD+ <=> (4S)-4,6-Dihydroxy-2,5-dioxohexanoate + NADH + H+ (R11035, EC 1.1.1.389). Catalysed by 2-dehydro-3-deoxy-L-galactonate 5-dehydrogenase: YQ22_01725.
* UDP-glucose <=> UDP-glucuronate. UDP-glucose + H2O + 2 NAD+ <=> UDP-glucuronate + 2 NADH + 2 H+ (R00286, EC 1.1.1.22). Catalysed by UDPglucose 6-dehydrogenase: YQ22_14985.
* (R)-Lactate <=> Pyruvate. (R)-Lactate + NAD+ <=> Pyruvate + NADH + H+ (R00704, EC 1.1.1.28). Catalysed by D-lactate dehydrogenase: YQ22_17235.
* D-Fructose 1-phosphate <=> Glycerone phosphate. D-Fructose 1-phosphate <=> Glycerone phosphate + D-Glyceraldehyde (R02568, EC 4.1.2.13). Catalysed by fructose-bisphosphate aldolase, class II: YQ22_03865.
* D-Glucose 1-phosphate <=> alpha-D-Glucose. D-Glucose 1-phosphate + H2O <=> alpha-D-Glucose + Orthophosphate (R00947, EC 3.1.3.10). Catalysed by glucose-1-phosphatase: YQ22_18750.
* alpha-D-Glucose <=> beta-D-Glucose (R01602, EC 5.1.3.3). Catalysed by aldose 1-epimerase: YQ22_01875, YQ22_12900, YQ22_13630.
* beta-D-Glucose <=> D-Glucono-1,5-lactone. beta-D-Glucose + NAD+ <=> D-Glucono-1,5-lactone + NADH + H+ (R01520, EC 1.1.1.47). Catalysed by glucose 1-dehydrogenase: YQ22_12910.
* D-Glucono-1,5-lactone <=> D-Gluconic acid. D-Glucono-1,5-lactone + H2O <=> D-Gluconic acid (R01519, EC 3.1.1.17). Catalysed by gluconolactonase: YQ22_13570.
* beta-D-Glucose <=> D-Glucono-1,5-lactone. beta-D-Glucose + NADP+ <=> D-Glucono-1,5-lactone + NADPH + H+ (R01521, EC 1.1.1.47). Catalysed by glucose 1-dehydrogenase: YQ22_12910.
* beta-D-Glucose <=> beta-D-Glucose 6-phosphate. Polyphosphate + beta-D-Glucose <=> Polyphosphate + beta-D-Glucose 6-phosphate (R02187, EC 2.7.1.63). Catalysed by polyphosphate glucokinase: YQ22_12460.
* alpha-D-Glucose <=> alpha-D-Glucose 6-phosphate. Polyphosphate + alpha-D-Glucose <=> Polyphosphate + alpha-D-Glucose 6-phosphate (R02189, EC 2.7.1.63). Catalysed by polyphosphate glucokinase: YQ22_12460.
* D-Glucose 1-phosphate <=> alpha-D-Glucose 6-phosphate (R00959, EC 5.4.2.2). Catalysed by phosphoglucomutase: YQ22_00445.
* D-Glucuronate <=> D-Fructuronate (R01482, EC 5.3.1.12). Catalysed by glucuronate isomerase: YQ22_12870.
* Pyridoxamine <=> Pyridoxal. Pyridoxamine + H2O + Oxygen <=> Pyridoxal + Ammonia + Hydrogen peroxide (R01710, EC 1.4.3.5). Catalysed by pyridoxamine 5'-phosphate oxidase: YQ22_02585, YQ22_02920.
* Pyridoxine <=> Pyridoxal. Pyridoxine + Oxygen <=> Pyridoxal + Hydrogen peroxide (R01711, EC 1.4.3.5). Catalysed by pyridoxamine 5'-phosphate oxidase: YQ22_02585, YQ22_02920.
* L-Homoserine <=> O-Phospho-L-homoserine. ATP + L-Homoserine <=> ADP + O-Phospho-L-homoserine (R01771, EC 2.7.1.39). Catalysed by homoserine kinase: YQ22_02435.
* O-Phospho-L-homoserine <=> L-Threonine. O-Phospho-L-homoserine + H2O <=> L-Threonine + Orthophosphate (R01466, EC 4.2.3.1). Catalysed by threonine synthase: YQ22_02440, YQ22_12575.
* L-Threonine <=> Glycine. L-Threonine <=> Glycine + Acetaldehyde (R00751, EC 4.1.2.48). Catalysed by threonine aldolase: YQ22_15325.
* L-Homoserine <=> L-Aspartate 4-semialdehyde. L-Homoserine + NAD+ <=> L-Aspartate 4-semialdehyde + NADH + H+ (R01773, EC 1.1.1.3). Catalysed by bifunctional aspartokinase / homoserine dehydrogenase 1: YQ22_02430, YQ22_04280.
* L-Homoserine <=> L-Aspartate 4-semialdehyde. L-Homoserine + NADP+ <=> L-Aspartate 4-semialdehyde + NADPH + H+ (R01775, EC 1.1.1.3). Catalysed by bifunctional aspartokinase / homoserine dehydrogenase 1: YQ22_02430, YQ22_04280.
* (S)-Lactaldehyde <=> (S)-Lactate. (S)-Lactaldehyde + NAD+ + H2O <=> (S)-Lactate + NADH + H+ (R01446, EC 1.2.1.22). Catalysed by lactaldehyde dehydrogenase / glycolaldehyde dehydrogenase: YQ22_01715.
* epsilon-Caprolactone <=> 6-Hydroxyhexanoic acid. epsilon-Caprolactone + H2O <=> 6-Hydroxyhexanoic acid (R03751, EC 3.1.1.17). Catalysed by gluconolactonase: YQ22_13570.
* LL-2,6-Diaminoheptanedioate <=> meso-2,6-Diaminoheptanedioate (R02735, EC 5.1.1.7). Catalysed by diaminopimelate epimerase: YQ22_00035.
* meso-2,6-Diaminoheptanedioate <=> L-Lysine. meso-2,6-Diaminoheptanedioate <=> L-Lysine + CO2 (R00451, EC 4.1.1.20). Catalysed by diaminopimelate decarboxylase: YQ22_01600, YQ22_13395.
* Vanillate <=> 3,4-Dihydroxybenzoate. Vanillate + Oxygen + NADH + H+ <=> 3,4-Dihydroxybenzoate + NAD+ + H2O + Formaldehyde (R05274, EC 1.14.13.82). Catalysed by vanillate monooxygenase: YQ22_04915; vanillate monooxygenase ferredoxin subunit: YQ22_04920.
* 2-Carboxy-2,5-dihydro-5-oxofuran-2-acetate <=> 3-Carboxy-cis,cis-muconate (R03307, EC 5.5.1.2). Catalysed by 3-carboxy-cis,cis-muconate cycloisomerase: YQ22_04980.
* 2-Carboxy-2,5-dihydro-5-oxofuran-2-acetate <=> 2-Oxo-2,3-dihydrofuran-5-acetate. 2-Carboxy-2,5-dihydro-5-oxofuran-2-acetate <=> 2-Oxo-2,3-dihydrofuran-5-acetate + CO2 (R03470, EC 4.1.1.44). Catalysed by 3-oxoadipate enol-lactonase / 4-carboxymuconolactone decarboxylase: YQ22_04985.
* D-Allose 6-phosphate <=> D-Allulose 6-phosphate (R09030, EC 5.3.1.6). Catalysed by ribose 5-phosphate isomerase B: YQ22_08135.
* 3-Hydroxy-3-(4-methylpent-3-en-1-yl)glutaryl-CoA <=> 7-Methyl-3-oxo-6-octenoyl-CoA. 3-Hydroxy-3-(4-methylpent-3-en-1-yl)glutaryl-CoA <=> 7-Methyl-3-oxo-6-octenoyl-CoA + Acetate (R08090, EC 4.1.3.4). Catalysed by hydroxymethylglutaryl-CoA lyase: YQ22_13355.
* 7-Methyl-3-oxo-6-octenoyl-CoA <=> 5-Methylhex-4-enoyl-CoA + Acetyl-CoA. 7-Methyl-3-oxo-6-octenoyl-CoA + CoA <=> 5-Methylhex-4-enoyl-CoA + Acetyl-CoA (R08091, EC 2.3.1.16). Catalysed by acetyl-CoA acyltransferase: YQ22_00520.
* 5-Methyl-3-oxo-4-hexenoyl-CoA <=> 3-Methylcrotonyl-CoA. 5-Methyl-3-oxo-4-hexenoyl-CoA + CoA <=> 3-Methylcrotonyl-CoA + Acetyl-CoA (R08095, EC 2.3.1.16). Catalysed by acetyl-CoA acyltransferase: YQ22_00520.
* O-Phospho-L-serine <=> 3-Phosphonooxypyruvate. O-Phospho-L-serine + 2-Oxoglutarate <=> 3-Phosphonooxypyruvate + L-Glutamate (R04173, EC 2.6.1.52). Catalysed by phosphoserine aminotransferase: YQ22_16690.
* 2,3,4,5-Tetrahydrodipicolinate <=> (2S,4S)-4-Hydroxy-2,3,4,5-tetrahydrodipicolinate. 2,3,4,5-Tetrahydrodipicolinate + NAD+ + H2O <=> (2S,4S)-4-Hydroxy-2,3,4,5-tetrahydrodipicolinate + NADH + H+ (R04198, EC 1.17.1.8). Catalysed by 4-hydroxy-tetrahydrodipicolinate reductase: YQ22_14615.
* 2,3,4,5-Tetrahydrodipicolinate <=> (2S,4S)-4-Hydroxy-2,3,4,5-tetrahydrodipicolinate. 2,3,4,5-Tetrahydrodipicolinate + NADP+ + H2O <=> (2S,4S)-4-Hydroxy-2,3,4,5-tetrahydrodipicolinate + NADPH + H+ (R04199, EC 1.17.1.8). Catalysed by 4-hydroxy-tetrahydrodipicolinate reductase: YQ22_14615.
* Protoanemonin <=> cis-Acetylacrylate. Protoanemonin + H2O <=> cis-Acetylacrylate (R05510, EC 3.1.1.45). Catalysed by carboxymethylenebutenolidase: YQ22_03495.
* 2,3,4,5-Tetrahydrodipicolinate <=> N-Succinyl-2-L-amino-6-oxoheptanedioate. Succinyl-CoA + 2,3,4,5-Tetrahydrodipicolinate + H2O <=> CoA + N-Succinyl-2-L-amino-6-oxoheptanedioate (R04365, EC 2.3.1.117). Catalysed by 2,3,4,5-tetrahydropyridine-2,6-dicarboxylate N-succinyltransferase: YQ22_13530.
* N-Succinyl-LL-2,6-diaminoheptanedioate <=> N-Succinyl-2-L-amino-6-oxoheptanedioate. N-Succinyl-LL-2,6-diaminoheptanedioate + 2-Oxoglutarate <=> N-Succinyl-2-L-amino-6-oxoheptanedioate + L-Glutamate (R04475, EC 2.6.1.17). Catalysed by acetylornithine/N-succinyldiaminopimelate aminotransferase: YQ22_05865, YQ22_14395.
* cis-4-Carboxymethylenebut-2-en-4-olide <=> 2-Maleylacetate. cis-4-Carboxymethylenebut-2-en-4-olide + H2O <=> 2-Maleylacetate (R03893, EC 3.1.1.45). Catalysed by carboxymethylenebutenolidase: YQ22_03495.
* Chloroacetic acid <=> Glycolate. Chloroacetic acid + H2O <=> Glycolate + Hydrochloric acid (R05287, EC 3.8.1.2). Catalysed by 2-haloacid dehalogenase: YQ22_12515, YQ22_16095.
* Benzoylacetyl-CoA <=> Benzoyl-CoA. Benzoylacetyl-CoA + CoA <=> Benzoyl-CoA + Acetyl-CoA (R05506, EC 2.3.1.16). Catalysed by acetyl-CoA acyltransferase: YQ22_00520.
* Phenylpropanoate <=> cis-3-(Carboxy-ethyl)-3,5-cyclo-hexadiene-1,2-diol. Phenylpropanoate + Oxygen + NADH + H+ <=> cis-3-(Carboxy-ethyl)-3,5-cyclo-hexadiene-1,2-diol + NAD+ (R06782, EC 1.14.12.19). Catalysed by 3-phenylpropionate/trans-cinnamate dioxygenase ferredoxin reductase component: YQ22_01785.
* cis-2-Chloro-4-carboxymethylenebut-2-en-1,4-olide <=> 2-Chloromaleylacetate. cis-2-Chloro-4-carboxymethylenebut-2-en-1,4-olide + H2O <=> 2-Chloromaleylacetate (R05511, EC 3.1.1.45). Catalysed by carboxymethylenebutenolidase: YQ22_03495.
* trans-4-Carboxymethylenebut-2-en-4-olide <=> 2-Maleylacetate. trans-4-Carboxymethylenebut-2-en-4-olide + H2O <=> 2-Maleylacetate (R06838, EC 3.1.1.45). Catalysed by carboxymethylenebutenolidase: YQ22_03495.
* D-Mannonate <=> 2-Dehydro-3-deoxy-D-gluconate. D-Mannonate <=> 2-Dehydro-3-deoxy-D-gluconate + H2O (R05606, EC 4.2.1.8). Catalysed by mannonate dehydratase: YQ22_12940.
* 2,5-Dichloro-carboxymethylenebut-2-en-4-olide <=> 2,5-Dichloro-4-oxohex-2-enedioate. 2,5-Dichloro-carboxymethylenebut-2-en-4-olide + H2O <=> 2,5-Dichloro-4-oxohex-2-enedioate (R06835, EC 3.1.1.45). Catalysed by carboxymethylenebutenolidase: YQ22_03495.
* 2-Phenylacetamide <=> Phenylacetic acid. 2-Phenylacetamide + H2O <=> Phenylacetic acid + Ammonia (R02540, EC 3.5.1.4). Catalysed by amidase: YQ22_02970.
* Phenylacetonitrile <=> Phenylacetic acid. Phenylacetonitrile + 2 H2O <=> Phenylacetic acid + Ammonia (R07855, EC 3.5.5.1). Catalysed by nitrilase: YQ22_00855.
* Benzonitrile <=> Benzoate. Benzonitrile + 2 H2O <=> Benzoate + Ammonia (R05591, EC 3.5.5.1). Catalysed by nitrilase: YQ22_00855.
* Benzamide <=> Benzoate. Benzamide + H2O <=> Benzoate + Ammonia (R05590, EC 3.5.1.4). Catalysed by amidase: YQ22_02970.
* Trinitrotoluene <=> 4-Hydroxylamino-2,6-dinitrotoluene. Trinitrotoluene + 2 NADPH + 2 H+ <=> 4-Hydroxylamino-2,6-dinitrotoluene + 2 NADP+ + H2O (R08014, EC 1.-.-.-). Catalysed by N-ethylmaleimide reductase: YQ22_17430.
* Trinitrotoluene <=> 4-Hydroxylamino-2,6-dinitrotoluene. Trinitrotoluene + 2 NADH + 2 H+ <=> 4-Hydroxylamino-2,6-dinitrotoluene + 2 NAD+ + H2O (R08017, EC 1.-.-.-). Catalysed by N-ethylmaleimide reductase: YQ22_17430.
* Trinitrotoluene <=> 2-Hydroxylamino-4,6-dinitrotoluene. Trinitrotoluene + 2 NADH + 2 H+ <=> 2-Hydroxylamino-4,6-dinitrotoluene + 2 NAD+ + H2O (R08042, EC 1.-.-.-). Catalysed by N-ethylmaleimide reductase: YQ22_17430.
* 5-Fluoromuconolactone <=> 2-Maleylacetate. 5-Fluoromuconolactone + H2O <=> 2-Maleylacetate + Hydrofluoric acid (R08120, EC 3.1.1.45). Catalysed by carboxymethylenebutenolidase: YQ22_03495.
* 4-Fluoromuconolactone <=> 2-Maleylacetate. 4-Fluoromuconolactone + H2O <=> 2-Maleylacetate + Hydrofluoric acid (R08121, EC 3.1.1.45). Catalysed by carboxymethylenebutenolidase: YQ22_03495.
* L-Fucono-1,5-lactone <=> L-Fuconate. L-Fucono-1,5-lactone + H2O <=> L-Fuconate (R10689, EC 3.1.1.120). Catalysed by L-fucono-1,5-lactonase: YQ22_01950, YQ22_02025.
* L-Fuconate <=> 2-Dehydro-3-deoxy-L-fuconate. L-Fuconate <=> 2-Dehydro-3-deoxy-L-fuconate + H2O (R03688, EC 4.2.1.68). Catalysed by L-fuconate dehydratase: YQ22_02010.
* 2,3,5-Trichlorodienelactone <=> 2,3,5-Trichloromaleylacetate. 2,3,5-Trichlorodienelactone + H2O <=> 2,3,5-Trichloromaleylacetate (R09136, EC 3.1.1.45). Catalysed by carboxymethylenebutenolidase: YQ22_03495.
* 3-Chloro-2-methyldienelactone <=> 3-Chloro-2-methylmaleylacetate. 3-Chloro-2-methyldienelactone + H2O <=> 3-Chloro-2-methylmaleylacetate (R09220, EC 3.1.1.45). Catalysed by carboxymethylenebutenolidase: YQ22_03495.
* 2-Chloro-5-methyl-cis-dienelactone <=> 2-Chloro-5-methylmaleylacetate. 2-Chloro-5-methyl-cis-dienelactone + H2O <=> 2-Chloro-5-methylmaleylacetate (R09222, EC 3.1.1.45). Catalysed by carboxymethylenebutenolidase: YQ22_03495.
* beta-L-Fucopyranose <=> L-Fucono-1,5-lactone. beta-L-Fucopyranose + NADP+ <=> L-Fucono-1,5-lactone + NADPH + H+ (R13105, EC 1.1.1.435). Catalysed by L-fucose dehydrogenase: YQ22_01955, YQ22_02030.
* 2-Aminoethylphosphonate <=> Phosphonoacetaldehyde. 2-Aminoethylphosphonate + Oxygen + H2O <=> Phosphonoacetaldehyde + Ammonia + Hydrogen peroxide (R13389, EC 1.5.3.27). Catalysed by 2-(methylaminoethyl)phosphonate oxidase: YQ22_12215.
* 3,24-Dioxocholest-4-en-26-oyl-CoA <=> 3-Oxochol-4-en-24-oyl-CoA. 3,24-Dioxocholest-4-en-26-oyl-CoA + CoA <=> 3-Oxochol-4-en-24-oyl-CoA + Propanoyl-CoA (R13467, EC 2.3.1.16). Catalysed by acetyl-CoA acyltransferase: YQ22_00520.
* 3,22-Dioxochol-4-en-24-oyl-CoA <=> 3-Oxopregnene-20-carboxyl-CoA. 3,22-Dioxochol-4-en-24-oyl-CoA + CoA <=> 3-Oxopregnene-20-carboxyl-CoA + Acetyl-CoA (R13471, EC 2.3.1.16). Catalysed by acetyl-CoA acyltransferase: YQ22_00520.
* 3-[(3aS,4S,5R,7aS)-5-Hydroxy-7a-methyl-1-oxooctahydro-1H-inden-4-yl]-3-oxopropanoyl-CoA <=> (3aS,4S,5R,7aS)-5-Hydroxy-7a-methyl-1-oxooctahydro-1H-indene-4-carboxyl-CoA + Acetyl-CoA. 3-[(3aS,4S,5R,7aS)-5-Hydroxy-7a-methyl-1-oxooctahydro-1H-inden-4-yl]-3-oxopropanoyl-CoA + CoA <=> (3aS,4S,5R,7aS)-5-Hydroxy-7a-methyl-1-oxooctahydro-1H-indene-4-carboxyl-CoA + Acetyl-CoA (R13479, EC 2.3.1.16). Catalysed by acetyl-CoA acyltransferase: YQ22_00520.
* 9-Carboxy-6-methyl-3,7-dioxononanoyl-CoA <=> 7-Carboxy-4-methyl-5-oxoheptanoyl-CoA. 9-Carboxy-6-methyl-3,7-dioxononanoyl-CoA + CoA <=> 7-Carboxy-4-methyl-5-oxoheptanoyl-CoA + Acetyl-CoA (R13483, EC 2.3.1.16). Catalysed by acetyl-CoA acyltransferase: YQ22_00520.

## Other genes on the map
* YQ22_02060: 5-keto-4-deoxyuronate isomerase [K01815; EC 5.3.1.17]
* YQ22_00105: transporter [K02431; EC 5.1.3.29]
* YQ22_01790: hypothetical protein [K04755]
* YQ22_05105: cupin [K26933; EC 4.2.99.25]
* YQ22_11650: cupin [K26933; EC 4.2.99.25]
* YQ22_17695: cupin [K26933; EC 4.2.99.25]
* YQ22_01965: L-fucose mutarotase [K29028; EC 5.1.3.29]
* YQ22_02040: L-fucose mutarotase [K29028; EC 5.1.3.29]

Name of this pathway: Microbial metabolism in diverse environments - Maribacter sp. 1_2014MBL_MicDiv
KEGG pathway marm01120

## Modules complete in this genome
* Formaldehyde assimilation, ribulose monophosphate pathway (M00345)
* Pentose phosphate pathway (Pentose phosphate cycle) (M00004)
* Pentose phosphate pathway, oxidative phase, glucose-6P => ribulose-5P (M00006)
* Pentose phosphate pathway, non-oxidative phase, fructose-6P => ribose-5P (M00007)
* Galacturonate degradation, bacteria, galacturonate => pyruvate + glyceraldehyde-3P (M00631)
* Phosphate acetyltransferase-acetate kinase pathway, acetyl-CoA => acetate (M00579)
* Pentose phosphate pathway, archaea, fructose-6P => ribose-5P (M00580)
* CAM (Crassulacean acid metabolism), dark (M00168)

## Related pathways
* Glycolysis / Gluconeogenesis; Citrate cycle (TCA cycle); Pentose phosphate pathway; Fructose and mannose metabolism; Ascorbate and aldarate metabolism; Purine metabolism; Glycine, serine and threonine metabolism; Lysine biosynthesis; Lysine degradation; Tyrosine metabolism; Phenylalanine metabolism; Chlorocyclohexane and chlorobenzene degradation; Benzoate degradation; Fluorobenzoate degradation; Inositol phosphate metabolism; Pyruvate metabolism; Toluene degradation; Aminobenzoate degradation; Glyoxylate and dicarboxylate metabolism; Nitrotoluene degradation; Styrene degradation; Methane metabolism; Carbon fixation by Calvin cycle; Other carbon fixation pathways; Vitamin B6 metabolism; Nicotinate and nicotinamide metabolism; Pinene, camphor and geraniol degradation; Nitrogen metabolism; Sulfur metabolism
